EMBL GEMs Oligella urethralis DSM 7531: Methionine Metabolism
Organism: Oligella urethralis DSM 7531
17 reactions and 12 genes.
The model file names no subsystems; reactions are grouped by the subsystem or pathway that their identifiers have in BiGG, VMH, KEGG or MetaCyc, so a group may be only a fragment of its pathway.

reaction | equation | compartment | EC | gene rule | PMID
Homoserine O trans acetylase | Acetyl-CoA + L-Homoserine <=> CoA + O Acetyl L homoserine | cytosol | 2.3.1.31 | metW [WP_018025520_1] and metX [WP_040613917_1] | -
O acetylhomoserine  thiol  lyase | Hydrogen sulfide + O Acetyl L homoserine => Acetate + H+ + L-Homocysteine | cytosol | 2.5.1.49 | DYH35_RS00380 [WP_018025399_1] or DYH35_RS04190 [WP_018026944_1] | -
Adenosylhomocysteinase | S-Adenosyl-L-homocysteine + H2O <=> Adenosine + L-Homocysteine | cytosol | 3.3.1.1 | ahcY [WP_018027022_1] | -
Methionine synthase | 5-Methyltetrahydrofolate + L-Homocysteine => H+ + L-Methionine + 5,6,7,8-Tetrahydrofolate | cytosol | 2.1.1.13 | metH [WP_018026518_1] or DYH35_RS10210 [WP_018026693_1] | -
Methionine adenosyltransferase | ATP + H2O + L-Methionine => S-Adenosyl-L-methionine + Phosphate + Diphosphate | cytosol | 2.5.1.6 | metK [WP_018027023_1] | -
Cytosine 5 methyltransferase | S-Adenosyl-L-methionine + Cytosine <=> S-Adenosyl-L-homocysteine + H+ + 5-Methylcytosine | cytosol | 2.1.1.37 | - | -
S-adenosylhomocysteine nucleosidase | S-Adenosyl-L-homocysteine + H2O => Adenine + S-Ribosyl-L-homocysteine | cytosol | 3.2.2.9 | DYH35_RS09660 [WP_018026504_1] or DYH35_RS09965 [WP_018027142_1] | -
S-ribosylhomocysteine cleavage enzyme | S-Ribosyl-L-homocysteine => 4,5-dihydroxy-2,3-pentanedione + L-Homocysteine | cytosol | 4.4.1.21 | - | -
4,5-dihydroxy-2,3-pentanedione cyclization (spontaneous) | 4,5-dihydroxy-2,3-pentanedione => (2R,4S)-2-methyl-2,4-dihydroxydihydrofuran-3-one | cytosol | - | none (spontaneous) | -
(2R,4S)-2-methyl-2,3,3,4-tetrahydroxytetrahydrofuran synthesis (spontaneous) | H2O + (2R,4S)-2-methyl-2,4-dihydroxydihydrofuran-3-one => (2R,4S)-2-methyl-2,3,3,4-tetrahydroxytetrahydrofuran | cytosol | - | none (spontaneous) | -
METS | 5-Methyltetrahydrofolate + L-Homocysteine => L-Methionine + 5,6,7,8-Tetrahydrofolate | cytosol | 2.1.1.13 | metH [WP_018026518_1] | -
Methionine oxidation (spontaneous) | Hydrogen peroxide + L-Methionine => H2O + L-Methionine Sulfoxide | cytosol | - | none (spontaneous) | -
L-methionine-S-oxide reductase | L-Methionine Sulfoxide + Reduced thioredoxin => H2O + L-Methionine + Oxidized thioredoxin | cytosol | 1.8.4.14 | msrAB [WP_018027025_1] | -
Methionine oxidation 2 (spontaneous) | Hydrogen peroxide + L-Methionine => H2O + L-methionine-R-sulfoxide | cytosol | - | none (spontaneous) | -
L-methionine-R-sulfoxide reductase | L-methionine-R-sulfoxide + Reduced thioredoxin => H2O + L-Methionine + Oxidized thioredoxin | cytosol | 1.8.4.14 | msrAB [WP_018027025_1] | -
Metb1 | L-Cysteine + O Acetyl L homoserine => Acetate + L-Cystathionine + H+ | cytosol | 2.5.1.48 | - | -
Cystathionine b-lyase | L-Cystathionine + H2O => L-Homocysteine + Ammonium + Pyruvate | cytosol | 4.4.1.8 | DYH35_RS00085 [WP_018025340_1] or DYH35_RS04190 [WP_018026944_1] | -

Genes: ahcY, DYH35_RS09660, DYH35_RS09965, DYH35_RS00380, DYH35_RS04190, DYH35_RS00085, metW, metX, metK, metH, DYH35_RS10210, msrAB